Pseudomonas_E_qingdaonensis_S29_bc29_testmultiplegenomes (TheMEMOLab/SalmonMicrobialGenomeAtlas_SMGA): Tyrosine metabolism
Organism: an organism or community that the file does not name
17 reactions and 34 genes.

reaction | equation | compartment | EC | gene rule | PMID
3HLYTCL: 3-Hydroxy-L-Tyrosine Carboxy-Lyase | L-dopa + H+ -> CO2 + Dopamine | cytosol | 4.1.1.28 | Pseudomonas_E_qingdaonensis_S29_bc29__testmultiplegenomes.RAST.CDS.2360 or Pseudomonas_E_qingdaonensis_S29_bc29__testmultiplegenomes.RAST.CDS.2359 | -
DHPDO: 3,4-dihydroxyphenylacetate 2,3-dioxygenase | (3,4-dihydroxyphenyl)acetate + O2 -> 5-Carboxymethyl-2-hydroxymuconate semialdehyde + H+ | cytosol | 1.13.11.15 | Pseudomonas_E_qingdaonensis_S29_bc29__testmultiplegenomes.RAST.CDS.1928 | -
4C2HM6SADH: 4 carboxy 2 hydroxymuconate 6 semialdehyde dehydrogenase | 5-Carboxymethyl-2-hydroxymuconate semialdehyde + H2O + NAD+ -> 5-Carboxymethyl-2-hydroxymuconate + 2 H+ + NADH | cytosol | - | Pseudomonas_E_qingdaonensis_S29_bc29__testmultiplegenomes.RAST.CDS.1927 | -
5CM2HMUDI: 5 carboxymethyl 2 hydroxymuconate delta isomerase | 5-Carboxymethyl-2-hydroxymuconate <-> 5-Carboxy-2-oxohept-3-enedioate | cytosol | - | Pseudomonas_E_qingdaonensis_S29_bc29__testmultiplegenomes.RAST.CDS.1929 | -
5C2O3EDDC: 5 carboxy 2 oxohept 3 enedioate decarboxylation | 5-Carboxy-2-oxohept-3-enedioate + H+ -> 2-Hydroxyhepta-2-4-dienedioate + CO2 | cytosol | - | Pseudomonas_E_qingdaonensis_S29_bc29__testmultiplegenomes.RAST.CDS.1926 or Pseudomonas_E_qingdaonensis_S29_bc29__testmultiplegenomes.RAST.CDS.1925 | -
HHDDI: 2-hydroxyhepta-2,4-diene-1,7-dioate isomerase | 2-Hydroxyhepta-2-4-dienedioate <-> 2-Oxohept-3-ene-1,7-dioate | cytosol | - | Pseudomonas_E_qingdaonensis_S29_bc29__testmultiplegenomes.RAST.CDS.1926 | -
OHEDH: 2-oxo-hept-3-ene-1,7-dioate hydratase | 2-Oxohept-3-ene-1,7-dioate + H2O -> 2,4-Dihydroxyhept-2-enedioate | cytosol | 4.2.1.- | Pseudomonas_E_qingdaonensis_S29_bc29__testmultiplegenomes.RAST.CDS.1931 | -
DHEDAA: 2,4-dihydroxyhept-2-ene-1,7-dioic acid aldolase | 2,4-Dihydroxyhept-2-enedioate -> Pyruvate + Succinic semialdehyde | cytosol | 4.1.2, 4.1.2.52 | Pseudomonas_E_qingdaonensis_S29_bc29__testmultiplegenomes.RAST.CDS.1932 | -
FUMAC: Fumarylacetoacetase | 4-fumarylacetoacetate(2-) + H2O -> Acetoacetate + Fumarate + H+ | cytosol | 3.7.1.2 | Pseudomonas_E_qingdaonensis_S29_bc29__testmultiplegenomes.RAST.CDS.5929 | -
L_AROND: Arogenate dehydrogenase (NAD+) | L-Arogenate + NAD+ <-> CO2 + NADH + L-tyrosine | cytosol | - | Pseudomonas_E_qingdaonensis_S29_bc29__testmultiplegenomes.RAST.CDS.289 or Pseudomonas_E_qingdaonensis_S29_bc29__testmultiplegenomes.RAST.CDS.290 | -
TYRCBOX: L-Tyrosine Carboxy-Lyase | H+ + L-tyrosine -> CO2 + Tyramine | cytosol | 4.1.1.25, 4.1.1.28 | Pseudomonas_E_qingdaonensis_S29_bc29__testmultiplegenomes.RAST.CDS.2359 or Pseudomonas_E_qingdaonensis_S29_bc29__testmultiplegenomes.RAST.CDS.2360 | -
TYRTA: Tyrosine Transaminase | 2-Oxoglutarate + L-tyrosine <-> 3-(4-hydroxyphenyl)pyruvate + L-glutamate | cytosol | 2.6.1.1, 2.6.1.5, 2.6.1.57 | (Pseudomonas_E_qingdaonensis_S29_bc29__testmultiplegenomes.RAST.CDS.2938 or Pseudomonas_E_qingdaonensis_S29_bc29__testmultiplegenomes.RAST.CDS.434) or (Pseudomonas_E_qingdaonensis_S29_bc29__testmultiplegenomes.RAST.CDS.434 or Pseudomonas_E_qingdaonensis_S29_bc29__testmultiplegenomes.RAST.CDS.1536) or (Pseudomonas_E_qingdaonensis_S29_bc29__testmultiplegenomes.RAST.CDS.434 or Pseudomonas_E_qingdaonensis_S29_bc29__testmultiplegenomes.RAST.CDS.1536) or (Pseudomonas_E_qingdaonensis_S29_bc29__testmultiplegenomes.RAST.CDS.1438 or Pseudomonas_E_qingdaonensis_S29_bc29__testmultiplegenomes.RAST.CDS.4936 or Pseudomonas_E_qingdaonensis_S29_bc29__testmultiplegenomes.RAST.CDS.2063 or Pseudomonas_E_qingdaonensis_S29_bc29__testmultiplegenomes.RAST.CDS.1348 or Pseudomonas_E_qingdaonensis_S29_bc29__testmultiplegenomes.RAST.CDS.2938 or Pseudomonas_E_qingdaonensis_S29_bc29__testmultiplegenomes.RAST.CDS.4935 or Pseudomonas_E_qingdaonensis_S29_bc29__testmultiplegenomes.RAST.CDS.2273 or Pseudomonas_E_qingdaonensis_S29_bc29__testmultiplegenomes.RAST.CDS.2267 or Pseudomonas_E_qingdaonensis_S29_bc29__testmultiplegenomes.RAST.CDS.1439 or Pseudomonas_E_qingdaonensis_S29_bc29__testmultiplegenomes.RAST.CDS.4582 or Pseudomonas_E_qingdaonensis_S29_bc29__testmultiplegenomes.RAST.CDS.2139 or Pseudomonas_E_qingdaonensis_S29_bc29__testmultiplegenomes.RAST.CDS.1319 or Pseudomonas_E_qingdaonensis_S29_bc29__testmultiplegenomes.RAST.CDS.730 or Pseudomonas_E_qingdaonensis_S29_bc29__testmultiplegenomes.RAST.CDS.3031 or Pseudomonas_E_qingdaonensis_S29_bc29__testmultiplegenomes.RAST.CDS.1440) or Pseudomonas_E_qingdaonensis_S29_bc29__testmultiplegenomes.RAST.CDS.3513 | -
34HPPOR: 4-Hydroxyphenylpyruvate:Oxygen Oxidoreductase | 3-(4-hydroxyphenyl)pyruvate + O2 -> CO2 + homogentisate | cytosol | 1.13.11.27 | Pseudomonas_E_qingdaonensis_S29_bc29__testmultiplegenomes.RAST.CDS.1289 or Pseudomonas_E_qingdaonensis_S29_bc29__testmultiplegenomes.RAST.CDS.3971 | -
HGNTOR: Homogentisate:Oxygen 1, 2-Oxidoreductase (Decyclizing) | homogentisate + O2 -> 4-maleylacetoacetate + H+ | cytosol | 1.13.11.5 | Pseudomonas_E_qingdaonensis_S29_bc29__testmultiplegenomes.RAST.CDS.5928 | -
PPND: prephenate dehydrogenase | NAD+ + Prephenate -> 3-(4-hydroxyphenyl)pyruvate + CO2 + NADH | cytosol | 1.3.1.12 | (Pseudomonas_E_qingdaonensis_S29_bc29__testmultiplegenomes.RAST.CDS.290 or Pseudomonas_E_qingdaonensis_S29_bc29__testmultiplegenomes.RAST.CDS.289) or (Pseudomonas_E_qingdaonensis_S29_bc29__testmultiplegenomes.RAST.CDS.290 or Pseudomonas_E_qingdaonensis_S29_bc29__testmultiplegenomes.RAST.CDS.289) | -
PPND2: PrephenateNADP+ oxidoreductase(decarboxylating) | NADP+ + Prephenate -> 3-(4-hydroxyphenyl)pyruvate + CO2 + NADPH | cytosol | 1.3.1.13 | Pseudomonas_E_qingdaonensis_S29_bc29__testmultiplegenomes.RAST.CDS.290 or Pseudomonas_E_qingdaonensis_S29_bc29__testmultiplegenomes.RAST.CDS.289 | -
SFGTH: S-Formylglutathione Hydralase | S-formylglutathionate(1-) + H2O -> Formate + Reduced glutathione + H+ | cytosol | - | Pseudomonas_E_qingdaonensis_S29_bc29__testmultiplegenomes.RAST.CDS.3271 | -

Genes: Pseudomonas_E_qingdaonensis_S29_bc29__testmultiplegenomes.RAST.CDS.1289, Pseudomonas_E_qingdaonensis_S29_bc29__testmultiplegenomes.RAST.CDS.3971, Pseudomonas_E_qingdaonensis_S29_bc29__testmultiplegenomes.RAST.CDS.2360, Pseudomonas_E_qingdaonensis_S29_bc29__testmultiplegenomes.RAST.CDS.2359, Pseudomonas_E_qingdaonensis_S29_bc29__testmultiplegenomes.RAST.CDS.1927, Pseudomonas_E_qingdaonensis_S29_bc29__testmultiplegenomes.RAST.CDS.1926, Pseudomonas_E_qingdaonensis_S29_bc29__testmultiplegenomes.RAST.CDS.1925, Pseudomonas_E_qingdaonensis_S29_bc29__testmultiplegenomes.RAST.CDS.1929, Pseudomonas_E_qingdaonensis_S29_bc29__testmultiplegenomes.RAST.CDS.1932, Pseudomonas_E_qingdaonensis_S29_bc29__testmultiplegenomes.RAST.CDS.1928, Pseudomonas_E_qingdaonensis_S29_bc29__testmultiplegenomes.RAST.CDS.5929, Pseudomonas_E_qingdaonensis_S29_bc29__testmultiplegenomes.RAST.CDS.5928, Pseudomonas_E_qingdaonensis_S29_bc29__testmultiplegenomes.RAST.CDS.289, Pseudomonas_E_qingdaonensis_S29_bc29__testmultiplegenomes.RAST.CDS.290, Pseudomonas_E_qingdaonensis_S29_bc29__testmultiplegenomes.RAST.CDS.1931, Pseudomonas_E_qingdaonensis_S29_bc29__testmultiplegenomes.RAST.CDS.3271, Pseudomonas_E_qingdaonensis_S29_bc29__testmultiplegenomes.RAST.CDS.2938, Pseudomonas_E_qingdaonensis_S29_bc29__testmultiplegenomes.RAST.CDS.434, Pseudomonas_E_qingdaonensis_S29_bc29__testmultiplegenomes.RAST.CDS.1536, Pseudomonas_E_qingdaonensis_S29_bc29__testmultiplegenomes.RAST.CDS.1438, Pseudomonas_E_qingdaonensis_S29_bc29__testmultiplegenomes.RAST.CDS.4936, Pseudomonas_E_qingdaonensis_S29_bc29__testmultiplegenomes.RAST.CDS.2063, Pseudomonas_E_qingdaonensis_S29_bc29__testmultiplegenomes.RAST.CDS.1348, Pseudomonas_E_qingdaonensis_S29_bc29__testmultiplegenomes.RAST.CDS.4935, Pseudomonas_E_qingdaonensis_S29_bc29__testmultiplegenomes.RAST.CDS.2273, Pseudomonas_E_qingdaonensis_S29_bc29__testmultiplegenomes.RAST.CDS.2267, Pseudomonas_E_qingdaonensis_S29_bc29__testmultiplegenomes.RAST.CDS.1439, Pseudomonas_E_qingdaonensis_S29_bc29__testmultiplegenomes.RAST.CDS.4582, Pseudomonas_E_qingdaonensis_S29_bc29__testmultiplegenomes.RAST.CDS.2139, Pseudomonas_E_qingdaonensis_S29_bc29__testmultiplegenomes.RAST.CDS.1319, Pseudomonas_E_qingdaonensis_S29_bc29__testmultiplegenomes.RAST.CDS.730, Pseudomonas_E_qingdaonensis_S29_bc29__testmultiplegenomes.RAST.CDS.3031, Pseudomonas_E_qingdaonensis_S29_bc29__testmultiplegenomes.RAST.CDS.1440, Pseudomonas_E_qingdaonensis_S29_bc29__testmultiplegenomes.RAST.CDS.3513